PEPTIDOGLYCANSYN-PWY2 in an organism or community that the file does not name
Subsystem of MAGs_co_9042 (ParkinsonLab/ChickenGIT_modeling), a genome-scale metabolic model of an organism or community that the file does not name. It holds 4 reactions and 4 genes.

1. Phosphoenolpyruvate:UDP-N-acetyl-D-glucosamine 1-carboxyvinyl-transferase (rxn00461_c0), EC 2.5.1.7
   Phosphoenolpyruvate + UDP-N-acetylglucosamine -> Phosphate + UDP-N-acetylglucosamine enolpyruvate  (cytosol)
   Genes: MAGs_co_9042_fna3_38915_37674
   KEGG R00660; MetaNetX MNXR105032

2. UDP-N-acetylmuramate:L-alanine ligase (ADP-forming) (rxn02286_c0), EC 6.3.2.8
   ATP + L-Alanine + UDP-MurNAc -> ADP + Phosphate + H+ + UDP-N-acetylmuramoyl-L-alanine  (cytosol)
   Genes: MAGs_co_9042_fna5_33321_34541
   MetaNetX MNXR105039

3. UDP-N-acetylmuramoyl-L-alanine:D-glutamate ligase(ADP-forming) (rxn02008_c0), EC 6.3.2.9
   ATP + D-Glutamate + UDP-N-acetylmuramoyl-L-alanine -> ADP + Phosphate + H+ + UDP-N-acetylmuramoyl-L-alanyl-D-glutamate  (cytosol)
   Genes: MAGs_co_9042_fna3_41342_40065
   KEGG R02783; MetaNetX MNXR105038

4. UDP-N-acetylmuramoyl-L-alanyl-D-glutamate:(L)-meso-2,6-diaminoheptanedioate gamma-ligase (ADP-forming) (rxn02011_c0), EC 6.3.2.13
   ATP + UDP-N-acetylmuramoyl-L-alanyl-D-glutamate + meso-2,6-Diaminopimelate -> ADP + Phosphate + H+ + UDP-N-acetylmuramoyl-L-alanyl-D-gamma-glutamyl-meso-2-6-diaminopimelate  (cytosol)
   Genes: MAGs_co_9042_fna3_43773_42427
   KEGG R02788; MetaNetX MNXR107722

Genes: MAGs_co_9042_fna3_38915_37674, MAGs_co_9042_fna3_41342_40065, MAGs_co_9042_fna3_43773_42427, MAGs_co_9042_fna5_33321_34541